One subsystem of BiGGr 562_16323, a genome-scale metabolic model of Escherichia coli (genome 562.16323): 208 reactions and 202 genes (part 1 of 2).
The model file names no subsystems; reactions are grouped by the subsystem or pathway that their identifiers have in BiGG, VMH, KEGG or MetaCyc, so a group may be only a fragment of its pathway.

- alpha-D-ribose 1-phosphate(2-) <=> D-ribofuranose 5-phosphate(2-) in the cytosol. phosphopentomutase (EC 5.4.2, 5.4.2.2, 5.4.2.7), encoded by BPCIENNM_04383. Rhea 18793.
- water + D-ribofuranose 5-phosphate(2-) => hydrogenphosphate + D-ribofuranose in the cytosol. ribose 5-phosphate phosphatase, encoded by BPCIENNM_03510 or BPCIENNM_01302 or BPCIENNM_03660 or BPCIENNM_01709 or BPCIENNM_00065. Rhea 29471.
- ATP(4-) + D-ribofuranose => ADP(3-) + hydron + D-ribofuranose 5-phosphate(2-) in the cytosol. ribokinase (EC 2.7.1.15), encoded by BPCIENNM_00123. Rhea 13697.
- ADP(3-) + propanoyl phosphate(2-) <=> ATP(4-) + propionate in the cytosol. Propionate kinase (EC 2.7.2.15), encoded by BPCIENNM_00743. Rhea 23148.
- ATP(4-) + D-xylulose => ADP(3-) + hydron + D-xylulose 5-phosphate(2-) in the cytosol. xylulokinase (EC 2.7.1.17), encoded by BPCIENNM_04301 or BPCIENNM_04963. Rhea 10964.
- ATP(4-) + alpha-D-galactose <=> ADP(3-) + alpha-D-galactose 1-phosphate(2-) + hydron in the cytosol. galactokinase (EC 2.7.1.6), encoded by BPCIENNM_03581. Rhea 13553.
- alpha-D-galactose 1-phosphate(2-) + UDP-alpha-D-glucose(2-) <=> D-glucopyranose 1-phosphate(2-) + UDP-alpha-D-galactose(2-) in the cytosol. UDPglucose--hexose-1-phosphate uridylyltransferase (EC 2.7.7.12), encoded by BPCIENNM_03580.
- D-glucopyranose 1-phosphate(2-) <=> D-glucopyranose 6-phosphate(2-) in the cytosol. phosphoglucomutase (EC 5.4.2.2, 5.4.2.5, 5.4.2.8), encoded by BPCIENNM_01302 or BPCIENNM_03647 or BPCIENNM_02875.
- D-glucopyranose 6-phosphate(2-) + UDP-alpha-D-glucose(2-) => hydron + alpha,alpha-trehalose 6-phosphate(2-) + UDP(3-) in the cytosol. alpha,alpha-trehalose-phosphate synthase (UDP-forming) (EC 2.4.1.15), encoded by BPCIENNM_02247. Rhea 18889.
- trans-cinnamate + hydron + NADH(2-) + dioxygen => (E)-3-[(5S,6R)-5,6-dihydroxycyclohexa-1,3-dienyl]acrylate + NAD(1-) in the cytosol. Cinnamate dioxygenase (EC 1.14.12.19), encoded by BPCIENNM_01471 and BPCIENNM_01475 and BPCIENNM_01473 and BPCIENNM_01474. Rhea 25058.
- (E)-3-[(5S,6R)-5,6-dihydroxycyclohexa-1,3-dienyl]acrylate + NAD(1-) => trans-caffeate + hydron + NADH(2-) in the cytosol. 2,3-dihydroxycinnamate dehydrogenase (EC 1.3.1.87), encoded by BPCIENNM_01472.
- trans-caffeate + dioxygen => hydron + 2-hydroxy-6-oxonona-2,4,7-trienedioate in the cytosol. 2,3-dihydroxycinnamate 1,2-dioxygenase (EC 1.13.11.16), encoded by BPCIENNM_04002.
- hydron + (S)-lactaldehyde + NADH(2-) <=> (S)-propane-1,2-diol + NAD(1-) in the cytosol. lacaldehyde reductase (S-propane-1,2-diol forming) (EC 1.1.1.77), encoded by BPCIENNM_01184. Rhea 15933.
- butanal + water + NAD(1-) => butyrate + 2 hydron + NADH(2-) in the cytosol. aldehyde dehydrogenase (butanal, NAD), no gene assigned. Rhea 69088.
- acetyl-CoA(4-) + butyrate => acetate + butyryl-CoA(4-) in the cytosol. Acetyl-CoA:butyrate-CoA transferase (EC 2.8.3.8), encoded by GAP. Rhea 30071.
- D-glyceraldehyde + hydron + NADH(2-) <=> glycerol + NAD(1-) in the cytosol. alcohol dehydrogenase (glycerol) (EC 1.1.1.21, 1.1.1.72), encoded by BPCIENNM_02667 or BPCIENNM_03011. Rhea 30027.
- ATP(4-) + glycerol => ADP(3-) + sn-glycerol 3-phosphate(2-) + hydron in the cytosol. glycerol kinase (EC 2.7.1.30), encoded by BPCIENNM_00302. Rhea 21644.
- sn-glycerol 3-phosphate(2-) + water => glycerol + hydrogenphosphate in the cytosol. glycerol-3-phosphatase (EC 3.1.3.2, 3.1.3.21), encoded by BPCIENNM_03510 or BPCIENNM_03660. Rhea 66372.
- glycerol + NAD(1-) => dihydroxyacetone + hydron + NADH(2-) in the cytosol. Glycerol dehydrogenase (EC 1.1.1.6), encoded by BPCIENNM_04936. Rhea 13769.
- dihydroxyacetone + phosphonatoenolpyruvate => glycerone phosphate(2-) + pyruvate in the cytosol. Dihydroxyacetone phosphotransferase (EC 2.7.1.121), encoded by BPCIENNM_03054 and BPCIENNM_03056 and BPCIENNM_01595 and BPCIENNM_01596 and BPCIENNM_03055. Rhea 18381.
- L-rhamnulose 1-phosphate(2-) <=> glycerone phosphate(2-) + (S)-lactaldehyde in the cytosol. Rhamnulose-1-phosphate aldolase (EC 4.1.2.19), encoded by BPCIENNM_00278. Rhea 19689.
- D-tagatofuranose 1,6-bisphosphate(4-) <=> glycerone phosphate(2-) + glyceraldehyde 3-phosphate(2-) in the cytosol. Tagatose-bisphosphate aldolase (EC 4.1.2.40), encoded by (BPCIENNM_00727 and BPCIENNM_00720) or (BPCIENNM_01987 and BPCIENNM_01986).
- sn-glycerol 3-phosphate(2-) + NADP(3-) <=> glycerone phosphate(2-) + hydron + NADPH(4-) in the cytosol. glycerol-3-phosphate dehydrogenase (NADP) (EC 1.1.1.94), encoded by BPCIENNM_05018. Rhea 11096.
- L-fuculose 1-phosphate(2-) <=> glycerone phosphate(2-) + (S)-lactaldehyde in the cytosol. L-fuculose 1-phosphate aldolase (EC 4.1.2.17), encoded by BPCIENNM_01183. Rhea 12933.
- glycerone phosphate(2-) + water => dihydroxyacetone + hydrogenphosphate in the cytosol. alkaline phosphatase (EC 3.1.3, 3.1.3.1, 3.1.3.2), encoded by BPCIENNM_01302. Rhea 51728.
- water + (S)-lactaldehyde + NAD(1-) => 2 hydron + (S)-lactate + NADH(2-) in the cytosol. lactaldehyde dehydrogenase (EC 1.2.1.22), encoded by BPCIENNM_02732. Rhea 14277.
- NAD(1-) + D-glucitol 6-phosphate(2-) <=> beta-D-fructofuranose 6-phosphate(2-) + hydron + NADH(2-) in the cytosol. sorbitol-6-phosphate dehydrogenase (EC 1.1.1.140), encoded by BPCIENNM_01287. Rhea 19837.
- alpha-D-mannose 6-phosphate(2-) <=> beta-D-fructofuranose 6-phosphate(2-) in the cytosol. mannose-6-phosphate isomerase (EC 5.3.1.8), encoded by BPCIENNM_02553.
- D-mannitol 1-phosphate(2-) + NAD(1-) <=> beta-D-fructofuranose 6-phosphate(2-) + hydron + NADH(2-) in the cytosol. mannitol-1-phosphate 5-dehydrogenase (EC 1.1.1.17), encoded by BPCIENNM_05007. Rhea 19661.
- beta-D-fructofuranose 6-phosphate(2-) + water => beta-D-fructofuranose + hydrogenphosphate in the cytosol. D-fructose 6-phosphate phosphatase, encoded by BPCIENNM_03510 or BPCIENNM_00065 or BPCIENNM_01302 or BPCIENNM_01709 or BPCIENNM_00199.
- D-glucopyranose <=> beta-D-fructofuranose in the cytosol. xylose isomerase (EC 5.3.1.5), encoded by BPCIENNM_04964.
- ATP(4-) + beta-D-fructofuranose => ADP(3-) + beta-D-fructofuranose 6-phosphate(2-) + hydron in the cytosol. hexokinase (D-fructose:ATP) (EC 2.7.1.1, 2.7.1.4), encoded by BPCIENNM_03963.
- D-psicose 6-phosphate(2-) <=> beta-D-fructofuranose 6-phosphate(2-) in the cytosol. Allulose 6-phosphate epimerase (EC 5.1.3, 5.1.3.-), encoded by GAP.
- galactitol 1-phosphate(2-) + NAD(1-) <=> hydron + NADH(2-) + D-tagatopyranose 1-phosphate(2-) in the cytosol. Galactitol-1-phosphate dehydrogenase (EC 1.1.1.251, 1.1.1.), encoded by BPCIENNM_01991.
- D-mannonate + NAD(1-) <=> D-fructofuranuronate + hydron + NADH(2-) in the cytosol. Mannonate oxidoreductase (EC 1.1.1.57), encoded by BPCIENNM_02591 and BPCIENNM_02592.
- D-glucopyranuronate <=> D-fructofuranuronate in the cytosol. glucuronate isomerase (D-glucuronate) (EC 5.3.1.12), encoded by BPCIENNM_00769. Rhea 13049.
- D-altronate + NAD(1-) <=> hydron + NADH(2-) + D-tagaturonate in the cytosol. tagaturonate reductase (EC 1.1.1.58), encoded by BPCIENNM_02623. Rhea 17813.
- 2-dehydro-L-idonate + hydron + NADH(2-) => L-idonate + NAD(1-) in the cytosol. 2-dehydro-L-gulonate reductase (NADH), encoded by BPCIENNM_04952. Rhea 27818.
- 5-dehydro-D-gluconate + hydron + NADH(2-) <=> L-idonate + NAD(1-) in the cytosol. L-idonate 5-dehydrogenase (EC 1.1.1.264, 1.1.1.366), encoded by BPCIENNM_04540. Rhea 21172.
- 3-(cis-5,6-dihydroxycyclohexa-1,3-dienyl)propanoate + NAD(1-) => 3-(2,3-dihydroxyphenyl)propanoate + hydron + NADH(2-) in the cytosol. 2,3-dihydroxyphenylpropionate dehydrogenase (EC 1.3.1.87), encoded by BPCIENNM_01472. Rhea 25062.
- 3-(2,3-dihydroxyphenyl)propanoate + dioxygen => hydron + 2-hydroxy-6-oxonona-2,4-dienedioate in the cytosol. 2,3-dihydroxypheylpropionate 1,2-dioxygenase (EC 1.13.11.16), encoded by BPCIENNM_04002.
- 2,5-didehydro-D-gluconate + hydron + NADPH(4-) => 5-dehydro-D-gluconate + NADP(3-) in the cytosol. 2,5-diketo-D-gluconate reductase (NADPH) (EC 1.1.1, 1.1.1.215), encoded by BPCIENNM_04952. Rhea 27634.
- 5-dehydro-D-gluconate + hydron + NADPH(4-) => L-idonate + NADP(3-) in the cytosol. L-indonate 5-dehydrogenase (NADP) (EC 1.1.1.264), encoded by BPCIENNM_04540. Rhea 21176.
- acetaldehyde + water + NADP(3-) => acetate + 2 hydron + NADPH(4-) in the cytosol. aldehyde dehydrogenase (acetaldehyde, NADP) (EC 1.2.1.-, 1.2.1.4, 1.2.1.5), encoded by BPCIENNM_04993 or BPCIENNM_00887 or BPCIENNM_00893 or BPCIENNM_03862 or BPCIENNM_04538. Rhea 25298.
- 2-dehydro-L-idonate + hydron + NADPH(4-) => L-idonate + NADP(3-) in the cytosol. 2-dehydro-L-gulonate reductase (NADPH), encoded by BPCIENNM_04952. Rhea 29839.
- gamma-glutamyl-gamma-aminobutyraldehyde + water + NADP(3-) <=> 4-(L-gamma-glutamylamino)butanoate + 2 hydron + NADPH(4-) in the cytosol. gamma-glutamyl-gamma aminobutyric acid dehydrogenase (EC 1.2.1.-), encoded by BPCIENNM_02892. Rhea 28410.
- 4-(L-gamma-glutamylamino)butanoate + water => gamma-aminobutyric acid + L-glutamate(1-) in the cytosol. gamma-glutamyl-gamma-aminobutyric acid hydrolase (EC 3.5.1.94), encoded by BPCIENNM_02894. Rhea 19737.
- ATP(4-) + L-glutamate(1-) + 1,4-butanediammonium => ADP(3-) + gamma-L-glutamylputrescinium(1+) + hydron + hydrogenphosphate in the cytosol. gamma glutamyl putrescine synthase (EC 6.3.1.11), encoded by BPCIENNM_02895. Rhea 13633.
- gamma-L-glutamylputrescinium(1+) + water + dioxygen => gamma-glutamyl-gamma-aminobutyraldehyde + hydrogen peroxide + ammonium in the cytosol. gamma glutamyl putrescine oxidase, encoded by BPCIENNM_02891. Rhea 28414.
- hydron + 3-hydroxypyruvate + NADPH(4-) => D-glycerate + NADP(3-) in the cytosol. Hydroxypyruvate reductase (NADPH) (EC 1.1.1, 1.1.1.79, 1.1.1.81), encoded by BPCIENNM_03198 or BPCIENNM_04952. Rhea 18657.
- water + NADP(3-) + propanal => 2 hydron + NADPH(4-) + propionate in the cytosol. aldehyde dehydrogenase (propanal, NADP), encoded by BPCIENNM_04993 or BPCIENNM_04538 or BPCIENNM_00887. Rhea 27918.
- 3-dehydro-L-gulonate 6-phosphate + hydron => carbon dioxide + L-xylulose 5-phosphate(2-) in the cytosol. 3-keto-L-gulonate 6-phosphate decarboxylase (EC 4.1.1.85), encoded by BPCIENNM_04614 or BPCIENNM_04983. Rhea 14353.
- L-xylulose 5-phosphate(2-) => L-ribulose 5-phosphate(2-) in the cytosol. L-xylulose 5-phosphate 3-epimerase (EC 5.-.-.-, 5.1.3.22), encoded by BPCIENNM_04613 or BPCIENNM_04984. Rhea 18497.
- L-ribulose 5-phosphate(2-) <=> D-xylulose 5-phosphate(2-) in the cytosol. L-ribulose-phosphate 4-epimerase (EC 5.1.3.4), encoded by BPCIENNM_04303 or BPCIENNM_04612 or BPCIENNM_04985. Rhea 22368.
- 2,3-diketogulonate + hydron + NADH(2-) => 3-dehydro-L-gulonate + NAD(1-) in the cytosol. 2,3 dioxo-L-gulonate reductase (EC 1.1.1.130), encoded by BPCIENNM_04975. Rhea 21924.
- 3-dehydro-L-gulonate + ATP(4-) => 3-dehydro-L-gulonate 6-phosphate + ADP(3-) + hydron in the cytosol. 3-keto-L-gulonate kinase (EC 2.7.1.53), encoded by BPCIENNM_04981. Rhea 28222.
- 2,5-didehydro-D-gluconate + hydron + NADPH(4-) => 2-dehydro-L-idonate + NADP(3-) in the cytosol. 2,5-diketo-D-gluconate reductase, encoded by BPCIENNM_00886 or BPCIENNM_04159. Rhea 35111.
- 2-dehydro-L-idonate + hydron + NADH(2-) => D-gluconate + NAD(1-) in the cytosol. 2-Dehydro-L-gulonate reductase to gluconate (NADH), encoded by BPCIENNM_04952.
- D-gluconate + NAD(1-) <=> 5-dehydro-D-gluconate + hydron + NADH(2-) in the cytosol. 5-keto-D-gluconate 5-reductase, encoded by BPCIENNM_01140 or BPCIENNM_04541. Rhea 23940.
- 5-dehydro-D-gluconate + hydron + NADPH(4-) => D-gluconate + NADP(3-) in the cytosol. 5-dehydro-D-gluconate reductase (EC 1.1.1, 1.1.1.69), encoded by BPCIENNM_04541. Rhea 23936.
- 2-oxepin-2(3H)-ylideneacetyl-CoA(4-) + 2 water + NADP(3-) => 3-oxo-5,6-dehydrosuberyl-CoA(5-) + 2 hydron + NADPH(4-) in the cytosol. oxepin-CoA hydrolase/ 3-oxo-5,6-dehydrosuberyl-CoA semialdehyde dehydrogenase (NADP+), encoded by BPCIENNM_02758. Rhea 34875.
- 3-oxo-5,6-dehydrosuberyl-CoA(5-) + coenzyme A(4-) => 2,3-didehydroadipoyl-CoA(5-) + acetyl-CoA(4-) in the cytosol. 3-oxo-5,6-dehydrosuberyl-CoA thiolase (EC 2.3.1.223), encoded by BPCIENNM_02748 and BPCIENNM_02751. Rhea 34799.
- 2,3-didehydroadipoyl-CoA(5-) + water <=> (3S)-hydroxyadipyl-CoA(5-) in the cytosol. 2,3-dehydroadipyl-CoA hydratase (EC 4.2.1.17), encoded by BPCIENNM_02752.
- (3S)-hydroxyadipyl-CoA(5-) + NAD(1-) <=> hydron + NADH(2-) + 3-oxoadipyl-CoA(5-) in the cytosol. 3-hydroxyadipyl-CoA dehydrogenase (NAD+) (EC 1.1.1.157, 1.1.1.35), encoded by BPCIENNM_02750. Rhea 34851.
- 3-(3-hydroxyphenyl)propanoate + hydron + NADH(2-) + dioxygen => 3-(2,3-dihydroxyphenyl)propanoate + water + NAD(1-) in the cytosol. 3-(3-hydroxy-phenyl)propionate hydroxylase (EC 1.14.13.127), encoded by BPCIENNM_04003. Rhea 24785.
- NAD(1-) + (-)-ureidoglycolate => hydron + NADH(2-) + oxalurate in the cytosol. ureidoglycolate dehydrogenase (EC 1.1.1.154, 1.1.1.350), encoded by BPCIENNM_03836. Rhea 15329.
- hydron + 3-hydroxypyruvate + NADH(2-) => D-glycerate + NAD(1-) in the cytosol. Hydroxypyruvate reductase (NADH) (EC 1.1.1.26, 1.1.1.29, 1.1.1.81), encoded by BPCIENNM_03198 or BPCIENNM_04952. Rhea 17905.
- (R)-malate(2-) + NAD(1-) => carbon dioxide + NADH(2-) + pyruvate in the cytosol. malate decarboxylating oxidoreductase (decarboxylating) (EC 1.1.1.83), encoded by BPCIENNM_02361. Rhea 18365.
- hydron + NADH(2-) + dioxygen + 3-phenylpropionate => 3-(cis-5,6-dihydroxycyclohexa-1,3-dienyl)propanoate + NAD(1-) in the cytosol. Phenylpropanoate Dioxygenase (EC 1.14.12.19), encoded by BPCIENNM_01471 and BPCIENNM_01475 and BPCIENNM_01473 and BPCIENNM_01474. Rhea 20357.
- L-galactonate + NAD(1-) => hydron + NADH(2-) + D-tagaturonate in the cytosol. L-galactonate oxidoreductase (EC 1.1.1.), encoded by BPCIENNM_04467. Rhea 30183.
- trans-3-coumarate + hydron + NADH(2-) + dioxygen => trans-caffeate + water + NAD(1-) in the cytosol. 3-hydroxycinnamate hydroxylase (EC 1.14.13.127), encoded by BPCIENNM_04003.
- water + NAD(1-) + phenylacetaldehyde <=> 2 hydron + NADH(2-) + phenylacetate in the cytosol. aldehyde dehydrogenase (phenylacetaldehyde, NAD) (EC 1.2.1.39, 1.2.1.5), encoded by BPCIENNM_02760. Rhea 21392.
- hydron + (R)-lactaldehyde + NADPH(4-) => (R)-propane-1,2-diol + NADP(3-) in the cytosol. Propane-1,2-diol:NADP+ 1-oxidoreductase (EC 1.1.1), encoded by BPCIENNM_04025.
- 3-hydroxypropanal + hydron + NADPH(4-) <=> propane-1,3-diol + NADP(3-) in the cytosol. 1,3-propanediol dehydrogenase, encoded by BPCIENNM_00887. Rhea 35599.
- NADP(3-) + propionyl-CoA(4-) <=> hydron + NADPH(4-) + acryloyl-CoA(4-) in the cytosol. acrylyl-CoA reductase (EC 1.3.1.-, 1.3.1.84), encoded by BPCIENNM_00611. Rhea 26454.
- hydron + (S)-methylmalonyl-CoA(5-) => carbon dioxide + propionyl-CoA(4-) in the cytosol. Methylmalonyl-CoA decarboxylase (EC 4.1.1.41, 4.1.1.9), encoded by BPCIENNM_01054. Rhea 61340.
- propionyl-CoA(4-) + succinate(2-) => propionate + succinyl-CoA(5-) in the cytosol. Propanoyl-CoA: succinate CoA-transferase (EC 2.8.3.1), encoded by BPCIENNM_01053. Rhea 28010.
- ATP(4-) + coenzyme A(4-) + propionate => ADP(3-) + hydrogenphosphate + propionyl-CoA(4-) in the cytosol. acetate-CoA ligase (ADP-forming) (EC 6.2.1.13), encoded by BPCIENNM_04748 or BPCIENNM_04016. Rhea 29843.
- hydrogenphosphate + propionyl-CoA(4-) => coenzyme A(4-) + propanoyl phosphate(2-) in the cytosol. Phosphate acetyltransferase (EC 2.3.1.222, 2.3.1.8), encoded by BPCIENNM_01705. Rhea 28046.
- ATP(4-) + coenzyme A(4-) + phenylacetate => adenosine 5'-monophosphate(2-) + phenylacetyl-CoA(4-) + diphosphate(3-) in the cytosol. phenylacetate-CoA ligase (EC 6.2.1.30), encoded by BPCIENNM_02747. Rhea 20956.
- water + phenylacetyl-CoA(4-) => coenzyme A(4-) + hydron + phenylacetate in the cytosol. phenylacetyl-CoA thioesterase, encoded by BPCIENNM_02749. Rhea 70427.
- acetyl-CoA(4-) + maltose <=> 1-O-acetylmaltose + coenzyme A(4-) in the cytosol. maltose O-acetyltransferase (EC 2.3.1.79), encoded by BPCIENNM_03896. Rhea 10456.
- acetyl-CoA(4-) + D-glucopyranose <=> 6-O-acetyl-beta-D-glucose + coenzyme A(4-) in the cytosol. D-glucose O-acetyltransferase (EC 2.3.1.79), encoded by BPCIENNM_03896.
- 2-oxobutanoate + coenzyme A(4-) => formate + propionyl-CoA(4-) in the cytosol. 2-Oxobutanoate formate lyase (EC 2.3.1, 2.3.1.54), encoded by (BPCIENNM_03386 and BPCIENNM_03385 and BPCIENNM_01380) or (BPCIENNM_03386 and BPCIENNM_03385) or (BPCIENNM_03386 and BPCIENNM_00744). Rhea 28054.
- formyl-CoA(4-) + oxalate(2-) <=> formate + oxalyl-CoA(5-) in the cytosol. Formyl-CoA Transferase (EC 2.8.3.16), encoded by BPCIENNM_01634. Rhea 16545.
- hydron + oxalyl-CoA(5-) => carbon dioxide + formyl-CoA(4-) in the cytosol. Oxalyl-CoA decarboxylase (EC 4.1.1.8), encoded by BPCIENNM_01635. Rhea 19333.
- water + oxaloacetate(2-) + propionyl-CoA(4-) => 2-methylcitrate(3-) + coenzyme A(4-) + hydron in the cytosol. 2-methylcitrate synthase (EC 2.3.3.5), encoded by BPCIENNM_04018. Rhea 57492.
- 2-methylcitrate(3-) => (Z)-but-2-ene-1,2,3-tricarboxylate + water in the cytosol. 2-methylcitrate dehydratase (EC 4.2.1.79), encoded by BPCIENNM_04017. Rhea 57496.
- (Z)-but-2-ene-1,2,3-tricarboxylate + water <=> (2S,3R)-3-hydroxybutane-1,2,3-tricarboxylate in the cytosol. 2-methylisocitrate dehydratase (EC 4.2.1.99), encoded by BPCIENNM_04249. Rhea 17941.
- (2S,3R)-3-hydroxybutane-1,2,3-tricarboxylate <=> pyruvate + succinate(2-) in the cytosol. methylisocitrate lyase (EC 4.1.3.30), encoded by BPCIENNM_04019. Rhea 16809.
- 6-phosphonato-2-dehydro-3-deoxy-D-galactate(3-) <=> glyceraldehyde 3-phosphate(2-) + pyruvate in the cytosol. 2-dehydro-3-deoxy-6-phosphogalactonate aldolase (EC 4.1.2.21, 4.1.2.55), encoded by BPCIENNM_00061.
- glyceraldehyde 3-phosphate(2-) + water => D-glyceraldehyde + hydrogenphosphate in the cytosol. Glyceraldehyde-3-phosphate phosphatase, encoded by BPCIENNM_02435.
- 2-dehydro-3-deoxy-L-rhamnonate <=> (S)-lactaldehyde + pyruvate in the cytosol. 2-keto-3-deoxy-L-rhamnonate aldolase, encoded by BPCIENNM_01752. Rhea 25784.
- hydron + (S)-lactaldehyde + NADPH(4-) => (S)-propane-1,2-diol + NADP(3-) in the cytosol. lacaldehyde reductase (S-propane-1,2-diol forming), encoded by BPCIENNM_04025.
- 2-dehydro-3-deoxy-D-arabinonate <=> (Z)-1,2-ethenediol + pyruvate in the cytosol. 2-dehydro-3-deoxy-D-arabinonate Aldolase, encoded by GAP.
- 2,5-didehydro-D-gluconate + hydron + NADH(2-) => 5-dehydro-D-gluconate + NAD(1-) in the cytosol. 2,5-diketo-D-gluconate reductase (NADH), encoded by BPCIENNM_04952. Rhea 30103.
- Cholate c + NAD(1-) => 3alpha,12alpha-dihydroxy-7-oxo-5beta-cholanate + hydron + NADH(2-) in the cytosol. 7-?-hydroxysteroid dehydrogenase, encoded by BPCIENNM_02547. Rhea 19409.
- 2-dehydro-L-idonate + hydron + NADPH(4-) => D-gluconate + NADP(3-) in the cytosol. 2-Dehydro-L-gulonate reductase to gluconate (NADPH), encoded by BPCIENNM_04952.
- curcumin + hydron + NADPH(4-) => dihydrocurcumin + NADP(3-) in the cytosol. NADPH-dependent curcumin reductase, encoded by BPCIENNM_02698. Rhea 34819.
- dihydrocurcumin + hydron + NADPH(4-) => NADP(3-) + tetrahydrocurcumin in the cytosol. NADPH-dependent dihydrocurcumin reductase, encoded by BPCIENNM_02698. Rhea 34811.
- myo-inositol + dioxygen <=> D-glucopyranuronate + water + hydron in the cytosol. myo-Inositol:oxygen oxidoreductase (EC 1.13.99.1), encoded by BPCIENNM_00389. Rhea 23696.

Subsystem: Alternate Carbon Metabolism